Aminosugar metabolism in Aeromonas hydrophila subsp. hydrophila ATCC 7966
Subsystem of AGORA 1.03 Aeromonas hydrophila subsp. hydrophila ATCC 7966, a genome-scale metabolic model of Aeromonas hydrophila subsp. hydrophila ATCC 7966. It holds 13 reactions and 16 genes.

- N-acetyl-D-glucosamine 6-phosphate(2-) <=> N-Acetyl-D-glucosamine 1-phosphate in the cytosol. Phosphoacetylglucosamine Mutase (EC 5.4.2.3), encoded by g.26547.CDS.3852.
- N-Acetyl-D-glucosamine 1-phosphate + H+ + UTP => Diphosphate + UDP-N-acetyl-alpha-D-glucosamine(2-) in the cytosol. UDP-N-Acetylglucosamine Diphosphorylase (EC 2.7.7.23), encoded by 380703.5.peg.4029.
- UDP-N-acetyl-alpha-D-glucosamine(2-) <=> UDP-N-acetyl-D-galactosamine(2-) in the cytosol. UDP-N-Acetylglucosamine 4-Epimerase (EC 5.1.3.2, 5.1.3.7), encoded by g.26547.CDS.1487 or g.26547.CDS.3059 or g.26547.CDS.2960.
- (R)-3-Hydroxytetradecanoyl-[acyl-carrier protein] + UDP-N-acetyl-alpha-D-glucosamine(2-) <=> acyl carrier protein + UDP-3-O-(3-hydroxytetradecanoyl)-N-acetylglucosamine in the cytosol. UDP-N-acetylglucosamine acyltransferase (EC 2.3.1.129), encoded by g.26547.CDS.1037.
- Phosphoenolpyruvate + UDP-N-acetyl-alpha-D-glucosamine(2-) <=> phosphate + UDP-N-acetyl-3-O-(1-carboxyvinyl)-D-glucosamine in the cytosol. UDP-N-acetylglucosamine 1-carboxyvinyltransferase (EC 2.5.1.7), encoded by g.26547.CDS.3476.
- N-acetyl-D-mannosamine + H2O + Phosphoenolpyruvate => N-acetylneuraminate + phosphate in the cytosol. N-acetylneuraminate synthase, encoded by g.26547.CDS.3469.
- N-acetylneuraminate + CTP => CMP-N-acetyl-beta-neuraminate(2-) + Diphosphate in the cytosol. CMP Sialic Acid Synthase, encoded by g.26547.CDS.3137.
- N-acetyl-D-glucosamine 6-phosphate(2-) + H2O => acetate + D-Glucosamine 6-phosphate in the cytosol. N-Acetylglucosamine-6-Phosphate Deacetylase (EC 3.5.1.25), encoded by g.26547.CDS.1478.
- D-Glucosamine 6-phosphate + H2O => D-Fructose 6-phosphate + Ammonium in the cytosol. Glucosamine-6-Phosphate Deaminase (EC 3.5.99.6), encoded by g.26547.CDS.1759.
- D-Fructose 6-phosphate + L-glutamine => D-Glucosamine 6-phosphate + L-glutamate(1-) in the cytosol. Glutamine-Fructose-6-Phosphate Transaminase (EC 2.6.1.16), encoded by 380703.5.peg.4023.
- N,N-diacetylchitobiose + H2O <=> 2 N-acetyl-D-glucosamine in the cytosol. Hexosaminidase (EC 3.2.1.52), encoded by g.26547.CDS.2483 or g.26547.CDS.1223.
- CDPglucose => CDP-4-dehydro-6-deoxy-D-glucose + H2O in the cytosol. CDPglucose 4,6-hydro-lyase, encoded by g.26547.CDS.713.
- ATP + D-Glucosamine => ADP + D-Glucosamine 6-phosphate + H+ in the cytosol. Hexokinase (D-Glucosamine:ATP) (EC 2.7.1.1, 2.7.1.8), encoded by g.26547.CDS.3045.

Genes: g.26547.CDS.3852, g.26547.CDS.3469, g.26547.CDS.1478, g.26547.CDS.2483, g.26547.CDS.1223, g.26547.CDS.713, g.26547.CDS.3137, g.26547.CDS.1759, 380703.5.peg.4023, g.26547.CDS.3045, g.26547.CDS.1487, g.26547.CDS.3059, g.26547.CDS.2960, g.26547.CDS.1037, g.26547.CDS.3476, 380703.5.peg.4029